Cysteine and methionine metabolism in Limosilactobacillus mucosae
Subsystem of Lactobacillus mucosae DPC 6426 (Tjmoutinho/Lactobacillus), a genome-scale metabolic model of Limosilactobacillus mucosae. It holds 13 reactions and 16 genes.
The model file names no subsystems; reactions are grouped by the subsystem or pathway that their identifiers have in BiGG, VMH, KEGG or MetaCyc, so a group may be only a fragment of its pathway.

reaction | equation | compartment | EC | gene rule | PMID
Methylthioadenosine methylthioribohydrolase | H2O + 5-Methylthioadenosine <=> Adenine + 5-Methylthio-D-ribose | cytosol | 3.2.2.16, 3.2.2.9 | 97478_._11_._peg_._936 and 97478_._11_._peg_._936 | -
S-Adenosyl-L-homocysteine homocysteinylribohydrolase | H2O + S-Adenosyl-homocysteine <=> Adenine + S-Ribosylhomocysteine | cytosol | 3.2.2.9 | 97478_._11_._peg_._936 and 97478_._11_._peg_._936 | -
Acetyl-CoA:L-homoserine O-acetyltransferase | Acetyl-CoA + L-Homoserine => CoA + O-Acetyl-L-homoserine | cytosol | 2.3.1.31 | 97478_._11_._peg_._386 | -
O-Acetyl-L-homoserine succinate-lyase (adding cysteine) | L-Cysteine + O-Acetyl-L-homoserine <=> Acetate + H+ + Cystathionine | cytosol | 2.5.1.48 | 97478_._11_._peg_._358 | -
3-Mercaptolactate:NAD+ oxidoreductase | NAD + 3-Mercaptolactate <=> NADH + H+ + Mercaptopyruvate | cytosol | 1.1.1.27 | 97478_._11_._peg_._1077 or 97478_._11_._peg_._111 or 97478_._11_._peg_._1766 or 97478_._11_._peg_._1855 or 97478_._11_._peg_._654 or 97478_._11_._peg_._995 | -
2-keto-4-methylthiobutyrate transamination | L-Glutamate + 4-methylthio 2-oxobutyrate <=> 2-Oxoglutarate + L-Methionine | cytosol | 2.6.1.5, 2.6.1.57 | 97478_._11_._peg_._1554 | -
S-Adenosyl-L-methionine:L-homocysteine S-methyltransferase | S-Adenosyl-L-methionine + Homocysteine <=> S-Adenosyl-homocysteine + L-Methionine + H+ | cytosol | 2.1.1.10 | 97478_._11_._peg_._899 | -
ATP:L-methionine S-adenosyltransferase | H2O + ATP + L-Methionine => Phosphate + PPi + S-Adenosyl-L-methionine + H+ | cytosol | 2.5.1.6 | 97478_._11_._peg_._369 | -
5-Methyltetrahydrofolate:L-homocysteine S-methyltransferase | L-Methionine + Tetrahydrofolate => Homocysteine + 5-Methyltetrahydrofolate | cytosol | 2.1.1.13 | - | -
Succinyl-CoA:L-homoserine O-succinyltransferase | Succinyl-CoA + L-Homoserine => CoA + O-Succinyl-L-homoserine | cytosol | 2.3.1.46 | 97478_._11_._peg_._1309 or 97478_._11_._peg_._217 | -
O-Succinyl-L-homoserine succinate-lyase (deaminating; 2-oxobutanoate-forming) | H2O + O-Succinyl-L-homoserine => NH3 + Succinate + H+ + 2-Oxobutyrate | cytosol | 2.5.1.48, 4.3.1.- | 97478_._11_._peg_._358 | -
O3-acetyl-L-serine:hydrogen-sulfide 2-amino-2-carboxyethyltransferase | H2S + O-Acetyl-L-serine => Acetate + L-Cysteine | cytosol | 2.5.1.47, 2.5.1.65 | 97478_._11_._peg_._1310 | -
L-Cysteine hydrogen-sulfide-lyase (deaminating; pyruvate-forming) | H2O + L-Cysteine => NH3 + Pyruvate + H+ + H2S | cytosol | 4.1.99.1, 4.4.1.1, 4.4.1.28 | 97478_._11_._peg_._359 | -

Genes: 97478_._11_._peg_._936, 97478_._11_._peg_._899, 97478_._11_._peg_._1310, 97478_._11_._peg_._359, 97478_._11_._peg_._369, 97478_._11_._peg_._358, 97478_._11_._peg_._386, 97478_._11_._peg_._1077, 97478_._11_._peg_._111, 97478_._11_._peg_._1766, 97478_._11_._peg_._1855, 97478_._11_._peg_._654, 97478_._11_._peg_._995, 97478_._11_._peg_._1554, 97478_._11_._peg_._1309, 97478_._11_._peg_._217